Nitrogen metabolism - Yersinia pseudotuberculosis YPIII (serotype O:3)
KEGG pathway ypy00910
Organism: Yersinia pseudotuberculosis YPIII (serotype O:3) (Prokaryotes > Bacteria > Enterobacteria > Yersinia)
Genes are placed on KEGG's reference pathway by orthology. The organism may not use every step.
Class: Metabolism > Energy metabolism

The biological process of the nitrogen cycle is a complex interplay among different microorganisms catalyzing different reactions, where nitrogen is found in various oxidation states ranging from +5 in nitrate to -3 in ammonia. The core nitrogen cycle involves four reduction pathways and two oxidation pathways. Nitrogen fixation is the process of reducing atmospheric molecular nitrogen to ammonia, a biologically useful reduced form incorporated into amino acids and other vital compounds. The ability of fixing atmospheric nitrogen by the nitrogenase enzyme complex is present in restricted prokaryotes (diazotrophs). The other reduction pathways are assimilatory nitrate reduction and dissimilatory nitrate reduction both for conversion to ammonia, and denitrification. Denitrification is a respiration in which nitrate or nitrite is reduced as a terminal electron acceptor under low oxygen or anoxic conditions, producing gaseous nitrogen compounds (N2, NO and N2O) to the atmosphere. The two oxidation pathways are nitrification and anaerobic ammonium oxidation (anammox). Nitrification is the oxidation of ammonia (NH3) with oxygen into nitrite followed by the oxidation of nitrite into nitrate. The first step is performed by ammonia-oxidizing microorganisms (e.g., Nitrosomonas and Nitrosococcus) and the second step by nitrite-oxidizing microorganisms (e.g., Nitrobacter). Anammox is a biochemical process of oxidizing ammonium (NH4+) into dinitrogen gas (N2) using nitrite as an electron acceptor. It occurs in the anammoxosome, a membrane bound compartment inside the cytoplasm, of anammox bacteria (e.g., Planctomycetes).

## Dissimilatory nitrate reduction, nitrate => ammonia (module M00530, complete in this genome)
Step 1: Nitrate => Nitrite. Nitrite + Acceptor + H2O <=> Nitrate + Reduced acceptor (R00798, EC 1.7.99.-). Catalysed by nitrate reductase (cytochrome): YPK_1387; nitrate reductase (cytochrome), electron transfer subunit: YPK_1388. Alternatively: 2 Ferrocytochrome + Nitrate <=> 2 Ferricytochrome + Nitrite + H2O (R03071, EC 1.9.6.1). Catalysed by nitrate reductase (cytochrome): YPK_1387.
Step 2: Nitrite => Ammonia. Ammonia + 3 NAD+ + 2 H2O <=> Nitrite + 3 NADH + 3 H+ (R00787, EC 1.7.1.15). Catalysed by nitrite reductase (NADH) large subunit: YPK_0235; nitrite reductase (NADH) small subunit: YPK_0234.

## Further reactions
* Ammonia => L-Glutamine. ATP + L-Glutamate + Ammonia <=> ADP + Orthophosphate + L-Glutamine (R00253, EC 6.3.1.2). Catalysed by glutamine synthetase: YPK_4189.
* L-Glutamate <=> Ammonia. L-Glutamate + NADP+ + H2O <=> 2-Oxoglutarate + Ammonia + NADPH + H+ (R00248, EC 1.4.1.13, 1.4.1.4). Catalysed by glutamate dehydrogenase (NADP+): YPK_0119; glutamate synthase (NADPH) large chain: YPK_0530; glutamate synthase (NADPH) small chain: YPK_0529.
* L-Glutamine => L-Glutamate. 2 L-Glutamate + NADP+ <=> L-Glutamine + 2-Oxoglutarate + NADPH + H+ (R00114, EC 1.4.1.13). Catalysed by glutamate synthase (NADPH) large chain: YPK_0530; glutamate synthase (NADPH) small chain: YPK_0529.
* CO2 => HCO3-. HCO3- + H+ <=> CO2 + H2O (R10092, EC 4.2.1.1). Catalysed by carbonic anhydrase: YPK_3478, YPK_1001.
* Hydroxylamine => Ammonia. Ammonia + NAD+ + H2O <=> Hydroxylamine + NADH + H+ (R00143, EC 1.7.99.1). Catalysed by hydroxylamine reductase: YPK_2701.

## Modules complete in this genome
* Dissimilatory nitrate reduction, nitrate => ammonia (M00530)
